# Cardiolipin Biosynthesis CL(a-13:0/a-15:0/18:2(9Z,11Z)/i-12:0) (SMP0043973, PW044877)

Organism: Homo sapiens
Category: Disease

## Description
Cardiolipin (CL) is an important component of the inner mitochondrial membrane where it constitutes about 20% of the total lipid composition. It is essential for the optimal function of numerous enzymes that are involved in mitochondrial energy metabolism. (Wikipedia) Cardiolipin biosynthesis occurs mainly in the mitochondria, but there also exists an alternative synthesis route for CDP-diacylglycerol that takes place in the endoplasmic reticulum. This second route may supplement this pathway. All membrane-localized enzymes are coloured dark green in the image. First, dihydroxyacetone phosphate (or glycerone phosphate) from glycolysis is used by the cytosolic enzyme glycerol-3-phosphate dehydrogenase [NAD(+)] to synthesize sn-glycerol 3-phosphate. Second, the mitochondrial outer membrane enzyme glycerol-3-phosphate acyltransferase esterifies an acyl-group to the sn-1 position of sn-glycerol 3-phosphate to form 1-acyl-sn-glycerol 3-phosphate (lysophosphatidic acid or LPA). Third, the enzyme 1-acyl-sn-glycerol-3-phosphate acyltransferase converts LPA into phosphatidic acid (PA or 1,2-diacyl-sn-glycerol 3-phosphate) by esterifying an acyl-group to the sn-2 position of the glycerol backbone. PA is then transferred to the inner mitochondrial membrane to continue cardiolipin synthesis. Fourth, magnesium-dependent phosphatidate cytidylyltransferase catalyzes the conversion of PA into CDP-diacylglycerol. Fifth, CDP-diacylglycerol--glycerol-3-phosphate 3-phosphatidyltransferase synthesizes phosphatidylglycerophosphate (PGP). Sixth, phosphatidylglycerophosphatase and protein-tyrosine phosphatase dephosphorylates PGP to form phosphatidylglycerol (PG). Last, cardiolipin synthase catalyzes the synthesis of cardiolipin by transferring a phosphatidyl group from a second CDP-diacylglycerol to PG. It requires a divalent metal cation cofactor. Newly synthesized cardiolipins undergo remodeling, a process carried out by the enzyme tafazzin. A mutated tafazzin gene disrupts this post-synthetic remodeling and causes Barth syndrome (BTHS), an X-linked human disease (PMID: 16973164). BTHS patients seem to lack acyl specificity and consequently, many potential cardiolipin species can exist (PMID: 16226238).

## Proteins
Phosphatidate cytidylyltransferase 2 (CDS2, O95674); Cardiolipin synthase (CRLS1, Q9UJA2); CDP-diacylglycerol--glycerol-3-phosphate 3-phosphatidyltransferase, mitochondrial (PGS1, Q32NB8); Glycerol-3-phosphate acyltransferase 1, mitochondrial (GPAM, Q9HCL2); Glycerol-3-phosphate dehydrogenase [NAD(+)], cytoplasmic (GPD1, P21695); Phosphatidylglycerophosphatase and protein-tyrosine phosphatase 1 (PTPMT1, Q8WUK0); 1-acyl-sn-glycerol-3-phosphate acyltransferase epsilon (AGPAT5, Q9NUQ2)

## Metabolites
Anteisopentadecanoyl-CoA; Anteisotridecanoyl-CoA; CDP-DG(18:2(9Z,11Z)/i-12:0); CDP-DG(a-13:0/a-15:0); CL(a-13:0/a-15:0/18:2(9Z,11Z)/i-12:0); Coenzyme A; Cytidine monophosphate; Cytidine triphosphate; Dihydroxyacetone phosphate; Glycerol 3-phosphate; Hydrogen Ion; LPA(a-13:0/0:0); NAD; NADH; PA(a-13:0/a-15:0); PG(a-13:0/a-15:0); PGP(a-13:0/a-15:0); Phosphate; Pyrophosphate; Water

## Reactions and transport
1. NADH + Dihydroxyacetone phosphate + Hydrogen Ion => NAD + Glycerol 3-phosphate; catalyst: Glycerol-3-phosphate dehydrogenase [NAD(+)], cytoplasmic (GPD1)
2. Anteisotridecanoyl-CoA + Glycerol 3-phosphate => Coenzyme A + LPA(a-13:0/0:0); catalyst: Glycerol-3-phosphate acyltransferase 1, mitochondrial (GPAM)
3. Anteisopentadecanoyl-CoA + LPA(a-13:0/0:0) => Coenzyme A + PA(a-13:0/a-15:0); catalyst: 1-acyl-sn-glycerol-3-phosphate acyltransferase epsilon (AGPAT5)
4. Cytidine triphosphate + PA(a-13:0/a-15:0) => CDP-DG(a-13:0/a-15:0) + Pyrophosphate; catalyst: Phosphatidate cytidylyltransferase 2 (CDS2); EC 2.7.7.41
5. CDP-DG(a-13:0/a-15:0) + Glycerol 3-phosphate => Cytidine monophosphate + PGP(a-13:0/a-15:0); catalyst: CDP-diacylglycerol--glycerol-3-phosphate 3-phosphatidyltransferase, mitochondrial (PGS1); EC 2.7.8.5
6. Water + PGP(a-13:0/a-15:0) => PG(a-13:0/a-15:0) + Phosphate; catalyst: Phosphatidylglycerophosphatase and protein-tyrosine phosphatase 1 (PTPMT1)
7. PG(a-13:0/a-15:0) + CDP-DG(18:2(9Z,11Z)/i-12:0) => Cytidine monophosphate + CL(a-13:0/a-15:0/18:2(9Z,11Z)/i-12:0); catalyst: Cardiolipin synthase (CRLS1)

## Linked pathways
Glycolysis via Dihydroxyacetone phosphate

## References
PMID 16678169, PMID 21173190, PMID 22409430, PMID 18238778, PMID 16460752, PMID 24549054, PMID 7772607, PMID 14702039, PMID 17974005